Histidine metabolism in Cutibacterium acnes HL025PA1
Subsystem of AGORA2 Cutibacterium acnes HL025PA1, a genome-scale metabolic model of Cutibacterium acnes HL025PA1, version 2.01. It holds 19 reactions and 23 genes.

1. ATP phosphoribosyltransferase (ATPPRT), EC 2.4.2.17
   ATP + 5-Phospho-alpha-D-ribose 1-diphosphate => Diphosphate + 1-(5-Phosphoribosyl)-ATP  (cytosol)
   Genes: 765089.3.1024_1.peg

2. phosphoribosyl-ATP pyrophosphatase (PRATPP), EC 3.6.1.31
   H2O + 1-(5-Phosphoribosyl)-ATP => H+ + Diphosphate + 1-(5-Phosphoribosyl)-AMP  (cytosol)
   Genes: 765089.3.1025_4.peg

3. phosphoribosyl-AMP cyclohydrolase (PRAMPC), EC 3.5.4.19
   H2O + 1-(5-Phosphoribosyl)-AMP => 1-(5-Phosphoribosyl)-5-[(5-phosphoribosylamino)methylideneamino]imidazole-4-carboxamide  (cytosol)
   Genes: 765089.3.1565_5.peg

4. 1-(5-phosphoribosyl)-5-[(5-phosphoribosylamino)methylideneamino)imidazole-4-carboxamide isomerase (PRMICI), EC 5.3.1.16
   1-(5-Phosphoribosyl)-5-[(5-phosphoribosylamino)methylideneamino]imidazole-4-carboxamide <=> 5-[(5-phospho-1-deoxyribulos-1-ylamino)methylideneamino]-1-(5-phosphoribosyl)imidazole-4-carboxamide  (cytosol)
   Genes: 765089.3.1534_6.peg

5. Imidazole-glycerol-3-phosphate synthase (IG3PS), EC 2.4.2.-
   L-glutamine + 5-[(5-phospho-1-deoxyribulos-1-ylamino)methylideneamino]-1-(5-phosphoribosyl)imidazole-4-carboxamide => 5-Amino-1-(5-Phospho-D-ribosyl)imidazole-4-carboxamide + D-erythro-1-(Imidazol-4-yl)glycerol 3-phosphate + L-glutamate + H+  (cytosol)
   Genes: 765089.3.1535_7.peg

6. imidazoleglycerol-phosphate dehydratase (IGPDH), EC 4.2.1.19
   D-erythro-1-(Imidazol-4-yl)glycerol 3-phosphate => H2O + 3-(Imidazol-4-yl)-2-oxopropyl phosphate  (cytosol)
   Genes: 765089.3.1536_8.peg

7. Histidinol-phosphate aminotransferase (EC 2.6.1.9) (HSTPTr)
   2-Oxoglutarate + L-Histidinol phosphate <=> L-glutamate + 3-(Imidazol-4-yl)-2-oxopropyl phosphate  (cytosol)
   Genes: 765089.3.1537_9.peg

8. histidinol-phosphatase (HISTP), EC 3.1.3.15
   H2O + L-Histidinol phosphate => L-Histidinol + phosphate  (cytosol)
   Genes: 765089.3.1417_12.peg

9. histidinol dehydrogenase (HISTD), EC 1.1.1.23
   H2O + L-Histidinol + 2 NAD+ => 3 H+ + L-histidine + 2 NADH  (cytosol)
   Genes: 765089.3.1538_15.peg

10. Histidase (HISD), EC 4.3.1.3
   L-histidine => Ammonium + Urocanate  (cytosol)
   Genes: HMPREF9587_RS07875 or WP_032497016.1

11. Urocanase (URCN), EC 4.2.1.49
   H2O + Urocanate => 4-Imidazolone-5-propanoate  (cytosol)
   Genes: WP_007401109.1 or HMPREF9587_RS07855

12. Imidazolonepropionase (IZPN), EC 3.5.2.7
   4-Imidazolone-5-propanoate + H2O => N-Formimidoyl-L-glutamate + H+  (cytosol)
   Genes: WP_002516336.1 or HMPREF9587_RS07870

13. formimidoylglutamase (FGLU), EC 3.5.3.8
   N-Formimidoyl-L-glutamate + H2O + H+ => Formamide + L-glutamate  (cytosol)
   Genes: HMPREF9587_RS00740

14. N-Formimino-L-glutamate iminohydrolase (NFLGLNH), EC 3.5.3.8
   N-Formimidoyl-L-glutamate + H2O + H+ <=> N-Formyl-L-glutamate + Ammonium  (cytosol)
   Genes: HMPREF9587_RS07865

15. Nforglu[c] amidohydrolase irreversible (NFORGLUAHi)
   H2O + N-Formyl-L-glutamate => Formate + L-glutamate  (cytosol)
   Genes: HMPREF9587_RS07860

16. N-Formyl-L-aspartate amidohydrolase (NFASPAH)
   H2O + N-Formyl-L-aspartate <=> L-aspartate + Formate  (cytosol)
   Genes: HMPREF9587_RS03435 or WP_002536986.1

17. L-histidinol:NAD+ oxidoreductase (HISTDOX)
   L-Histidinol + NAD+ <=> H+ + L-Histidinal + NADH  (cytosol)
   Genes: (WP_002517847.1 or HMPREF9587_RS04205) or (HMPREF9587_RS04205 or WP_002517847.1)

18. L-histidinal:NAD+ oxidoreductase (HISTLOX)
   H2O + L-Histidinal + NAD+ => 2 H+ + L-histidine + NADH  (cytosol)
   Genes: (WP_002517847.1 or HMPREF9587_RS04205) or (HMPREF9587_RS04205 or WP_002517847.1)

19. Imidazole Acetaldeyde Dehydrogenase (IMACTD), EC 1.2.1.3
   H2O + imidazole-4-acetaldehyde + NAD+ => 2 H+ + imidazol-4-ylacetate + NADH  (cytosol)
   Genes: WP_002516030.1

Genes: 765089.3.1024_1.peg, HMPREF9587_RS00740, HMPREF9587_RS07875, WP_032497016.1, 765089.3.1538_15.peg, WP_002517847.1, HMPREF9587_RS04205, 765089.3.1417_12.peg, 765089.3.1537_9.peg, 765089.3.1535_7.peg, 765089.3.1536_8.peg, WP_002516030.1, WP_002516336.1, HMPREF9587_RS07870, HMPREF9587_RS03435, WP_002536986.1, HMPREF9587_RS07865, HMPREF9587_RS07860, 765089.3.1565_5.peg, 765089.3.1025_4.peg, 765089.3.1534_6.peg, WP_007401109.1, HMPREF9587_RS07855